AGORA2 Escherichia coli UMN026: Others
Organism: Escherichia coli UMN026
4 reactions and 4 genes.

reaction | equation | compartment | EC | gene rule | PMID
Carnityl-CoA dehydratse | L-Carnitinyl-CoA <-> crotonobetainyl-CoA + H2O | cytosol | 4.2.1.149 | ECUMN_0038 | -
2,3-dihydroxybenzoate adenylate synthase | 2,3-Dihydroxybenzoate + ATP + H+ -> (2,3-Dihydroxybenzoyl)adenylate + Diphosphate | cytosol | 2.7.7.58 | ECUMN_0688 | -
NADPH protein-disulfide oxidoreductase | NADP+ + Protein dithiol <-> H+ + NADPH + Protein disulfide | cytosol | - | ECUMN_4671 | -
Peptide-methionine thioredoxin-disulfide S-oxidoreductase | H2O + Peptide-L-methionine + Oxidized thioredoxin <-> Peptide-L-methionine (R)-S-oxide + Reduced thioredoxin | cytosol | - | ECUMN_2067 | -